One subsystem of iCTB278 (ssbio/c_trachomatis), a genome-scale metabolic model of an organism or community that the file does not name: 7 reactions and 4 genes.
The model file names no subsystems; reactions are grouped by the subsystem or pathway that their identifiers have in BiGG, VMH, KEGG or MetaCyc, so a group may be only a fragment of its pathway.

reaction | equation | compartment | EC | gene rule | PMID
5,10-methylenetetrahydrofolate:NADP+ oxidoreductase | NADP + 5-10-Methylenetetrahydrofolate ⇌ NADPH + 5-10-Methenyltetrahydrofolate | cytosol | 1.5.1.5 | CTL0334 | -
5,10-Methenyltetrahydrofolate 5-hydrolase(decyclizing) | H2O + 5-10-Methenyltetrahydrofolate ⇌ H+ + 10-Formyltetrahydrofolate | cytosol | 3.5.4.9 | CTL0334 | -
S-Aminomethyldihydrolipoylprotein:(6S)-tetrahydrofolate aminomethyltransferase (ammonia-forming) | H2O + 5-10-Methenyltetrahydrofolate ⇌ H+ + 5-Formyltetrahydrofolate | cytosol | 2.1.2.10 | CTL0691 | -
5-Formyltetrahydrofolate cyclo-ligase (ADP-forming) | ATP + 5-Formyltetrahydrofolate → ADP + Phosphate + 5-10-Methenyltetrahydrofolate | cytosol | 6.3.3.2 | CTL0017 | -
5,6,7,8-Tetrahydrofolate:NADP+ oxidoreductase | NADP + Tetrahydrofolate ⇌ NADPH + H+ + Dihydrofolate | cytosol | 1.5.1.3 | CTL0876 | -
Dihydrofolate:NADP+ oxidoreductase | NADP + Dihydrofolate ⇌ NADPH + H+ + Folate | cytosol | 1.5.1.3 | CTL0876 | -
5-methyltetrahydrofolate:NADP+ oxidoreductase | NADPH + H+ + 5-10-Methylenetetrahydrofolate → NADP + 5-Methyltetrahydrofolate | cytosol | 1.5.1.20 | - | -

Genes: CTL0334, CTL0017, CTL0691, CTL0876

Subsystem: One carbon pool by folate